MEint11576Balanced (celawson87/reverseEcology): Coenzyme A Biosynthesis|Branched-Chain Amino Acid Biosynthesis
Organism: an organism or community that the file does not name
6 reactions and 1 gene.

1. (R)-2,3-Dihydroxy-3-methylpentanoate:NADP+ oxidoreductase, EC 1.1.1.86
   NADP + 2,3-Dihydroxy-3-methylvalerate <=> H+ + NADPH + (R)-3-Hydroxy-3-methyl-2-oxopentanoate  (cytoplasm)
   Genes: kb|g.236129.CDS.858

2. (S)-2-Aceto-2-hydroxybutanoate:NADP+ oxidoreductase (isomerizing), EC 1.1.1.86, 5.4.99.3
   2-Aceto-2-hydroxybutanoate <=> (R)-3-Hydroxy-3-methyl-2-oxopentanoate  (cytoplasm)
   Genes: kb|g.236129.CDS.858

3. 2-Acetolactate methylmutase, EC 5.4.99.3, 1.1.1.86
   ALCTT <=> 2-Oxo-3-hydroxyisovalerate  (cytoplasm)
   Genes: kb|g.236129.CDS.858

4. (R)-2,3-Dihydroxy-3-methylbutanoate:NADP+ oxidoreductase, EC 1.1.1.86
   NADP + 2,3-Dihydroxy-isovalerate <=> H+ + NADPH + 2-Oxo-3-hydroxyisovalerate  (cytoplasm)
   Genes: kb|g.236129.CDS.858

5. 2,3-Dihydroxy-3-methylbutanoate:NADP+ oxidoreductase (isomerizing), EC 1.1.1.86
   H+ + NADPH + ALCTT <=> NADP + 2,3-Dihydroxy-isovalerate  (cytoplasm)
   Genes: kb|g.236129.CDS.858

6. (R)-Pantoate:NADP+ 2-oxidoreductase, EC 1.1.1.169
   NADP + Pantoate <=> H+ + NADPH + 2-Dehydropantoate  (cytoplasm)
   Genes: kb|g.236129.CDS.858